A KEGG organism pathway
Organism: Lactococcus lactis AI06 (Prokaryotes > Bacteria > Bacilli > Lactococcus)
Genes are placed on KEGG's reference pathway by orthology. The organism may not use every step.

## Reactions
Propanoyl phosphate <=> Propanoyl-CoA. Propanoyl-CoA + Orthophosphate <=> Propanoyl phosphate + CoA (R00921, EC 2.3.1.8). Catalysed by phosphate acetyltransferase: eutD (LG36_1611).
2-Oxobutanoate <=> Propanoyl-CoA. 2-Oxobutanoate + CoA <=> Propanoyl-CoA + Formate (R06987, EC 2.3.1.54). Catalysed by formate C-acetyltransferase: pfl (LG36_0610).
Enzyme N6-(dihydrolipoyl)lysine => Enzyme N6-(lipoyl)lysine. Enzyme N6-(dihydrolipoyl)lysine + NAD+ <=> Enzyme N6-(lipoyl)lysine + NADH + H+ (R07618, EC 1.8.1.4). Catalysed by dihydrolipoyl dehydrogenase: pdhD (LG36_0036).
Propanoate <=> Propanoyl phosphate. ATP + Propanoate <=> ADP + Propanoyl phosphate (R01353, EC 2.7.2.1). Catalysed by acetate kinase: ackA1 (LG36_1965), ackA2 (LG36_1966).
Acetyl-CoA => Malonyl-CoA. ATP + Acetyl-CoA + HCO3- <=> ADP + Orthophosphate + Malonyl-CoA (R00742, EC 6.4.1.2). Catalysed by acetyl-CoA carboxylase, biotin carboxylase subunit: accC (LG36_0764); acetyl-CoA carboxylase carboxyl transferase subunit alpha: accA (LG36_0766); acetyl-CoA carboxylase carboxyl transferase subunit beta: accD (LG36_0765); acetyl-CoA carboxylase biotin carboxyl carrier protein: LG36_0761.
2-Hydroxybutanoic acid <=> 2-Oxobutanoate. 2-Hydroxybutanoic acid + NAD+ <=> 2-Oxobutanoate + NADH + H+ (R01000, EC 1.1.1.27). Catalysed by L-lactate dehydrogenase: ldhB (LG36_0375), ldhL (LG36_1053), LG36_0442, ldhX (LG36_1253).
(S)-Lactaldehyde <=> Methylglyoxal. (S)-Lactaldehyde + NADP+ <=> Methylglyoxal + NADPH + H+ (R02260, EC 1.1.1.283). Catalysed by methylglyoxal/glyoxal reductase: yddB (LG36_0336).

This pathway is Propanoate metabolism - Lactococcus lactis AI06.
KEGG pathway llj00640
Class: Metabolism > Carbohydrate metabolism
